One subsystem of Stanieria-Cyanosphaera (paromita98/RECONSTRUCTION-OF-GENOME-SCALE-METABOLIC-MODEL), a genome-scale metabolic model of Stanieria cyanosphaera: 13 reactions and 2 genes.

- Lycopene => gamma-Carotene in the cytosol. carotenoid beta-end group lyase (decyclizing) (EC 5.5.1.19), encoded by NC_019748_1_4429279_4427285.
- H2O + gamma-Carotene => 1'-Hydroxy-gamma-carotene in the cytosol. lycopene hydro-lyase (1-hydroxy-1,2-dihydrolycopene-forming) (EC 4.2.1.131), encoded by NC_019748_1_2603259_2602465.
- gamma-Carotene => beta-Carotene in the cytosol. carotenoid beta-end group lyase (decyclizing) (EC 5.5.1.19), encoded by NC_019748_1_4429279_4427285.
- delta-Carotene => alpha-Carotene in the cytosol. carotenoid beta-end group lyase (decyclizing) (EC 5.5.1.19), encoded by NC_019748_1_4429279_4427285.
- H2O + Lycopene => Rhodopin in the cytosol. lycopene hydro-lyase (1-hydroxy-1,2-dihydrolycopene-forming) (EC 4.2.1.131), encoded by NC_019748_1_2603259_2602465.
- H2O + Anhydrorhodovibrin <=> Rhodovibrin in the cytosol. lycopene hydro-lyase (1-hydroxy-1,2-dihydrolycopene-forming) (EC 4.2.1.131), encoded by NC_019748_1_2603259_2602465.
- H2O + 3,4-Dihydroanhydrorhodovibrin <=> 3',4'-Dihydrorhodovibrin in the cytosol. lycopene hydro-lyase (1-hydroxy-1,2-dihydrolycopene-forming) (EC 4.2.1.131), encoded by NC_019748_1_2603259_2602465.
- H2O + Neurosporene => Chloroxanthin in the cytosol. lycopene hydro-lyase (1-hydroxy-1,2-dihydrolycopene-forming) (EC 4.2.1.131), encoded by NC_019748_1_2603259_2602465.
- H2O + Spheroidene <=> Hydroxyspheroidene in the cytosol. lycopene hydro-lyase (1-hydroxy-1,2-dihydrolycopene-forming) (EC 4.2.1.131), encoded by NC_019748_1_2603259_2602465.
- H2O + Spheroidenone <=> Hydroxyspheroidenone in the cytosol. lycopene hydro-lyase (1-hydroxy-1,2-dihydrolycopene-forming) (EC 4.2.1.131), encoded by NC_019748_1_2603259_2602465.
- H2O + Chlorobactene => Hydroxychlorobactene in the cytosol. lycopene hydro-lyase (1-hydroxy-1,2-dihydrolycopene-forming) (EC 4.2.1.131), encoded by NC_019748_1_2603259_2602465.
- Neurosporene => beta-Zeacarotene in the cytosol. carotenoid beta-end group lyase (decyclizing) (EC 5.5.1.19), encoded by NC_019748_1_4429279_4427285.
- beta-Zeacarotene => 7,8-Dihydro-beta-carotene in the cytosol. carotenoid beta-end group lyase (decyclizing) (EC 5.5.1.19), encoded by NC_019748_1_4429279_4427285.

Subsystem: myxol-2' fucoside biosynthesis